SRR9205572.asm1 (Gibbons-Lab/2021_microbiome_course_data): Folate Metabolism
Organism: an organism or community that the file does not name
17 reactions and 18 genes.
The model file names no subsystems; reactions are grouped by the subsystem or pathway that their identifiers have in BiGG, VMH, KEGG or MetaCyc, so a group may be only a fragment of its pathway.

- 2-Amino-4-hydroxy-6-(erythro-1,2,3-trihydroxypropyl)dihydropteridine triphosphate + 3 H2O -> Dihydroneopterin + 2 H+ + 3 Phosphate in the cytosol. Alkaline phosphatase  Dihydroneopterin (EC 3.1.3.1), encoded by k141_66_88.
- Folate + NADPH + H+ -> 7,8-Dihydrofolate + NADP+ in the cytosol. Folate reductase (EC 1.5.1.3), encoded by k141_103_110.
- Glycolaldehyde + H2O + NAD+ -> Glycolate + 2 H+ + NADH in the cytosol. Glycolaldehyde dehydrogenase (EC 1.2.1.21), encoded by k141_60_339.
- 2 Amino 4 hydroxy 6 hydroxymethyl 7 8 dihydropteridine + ATP -> 2 Amino 4 hydroxy 6 hydroxymethyl 7 8 dihydropteridine diphosphate + AMP + H+ in the cytosol. 2-amino-4-hydroxy-6-hydroxymethyldihydropteridine diphosphokinase, encoded by k141_60_255 or k141_70_84.
- 2 Amino 4 hydroxy 6 hydroxymethyl 7 8 dihydropteridine diphosphate + 4-Aminobenzoate -> Dihydropteroate + Diphosphate in the cytosol. Dihydropteroate synthase (EC 2.5.1.15), encoded by k141_66_58.
- 5-Formyltetrahydrofolate + H+ -> H2O + 5,10-Methenyltetrahydrofolate in the cytosol. Aminomethyltransferase (EC 2.1.2.10), encoded by k141_119_244.
- H2O + 5,10-Methenyltetrahydrofolate <-> 10-Formyltetrahydrofolate + H+ in the cytosol. Methenyltetrahydrofolate cyclohydrolase (EC 1.5.1.15, 3.5.4.9), encoded by k141_39_114 or k141_84_50.
- 10-Formyltetrahydrofolate + H2O -> Formate + H+ + 5,6,7,8-Tetrahydrofolate in the cytosol. Formyltetrahydrofolate deformylase (EC 3.5.1.10), encoded by k141_26_64.
- ATP + Formate + 5,6,7,8-Tetrahydrofolate -> 10-Formyltetrahydrofolate + ADP + Phosphate in the cytosol. Formate-tetrahydrofolate ligase (EC 6.3.4.3), encoded by k141_39_114 or k141_84_50.
- Glycine + NAD+ + 5,6,7,8-Tetrahydrofolate -> CO2 + 5,10-Methylenetetrahydrofolate + NADH + Ammonium in the cytosol. Glycine Cleavage System (EC 1.4.4.2, 1.8.1.4, 2.1.2.10), encoded by k141_92_3 or (k141_119_244 and k141_60_269 and k141_79_48 and k141_92_3).
- 5,10-Methylenetetrahydrofolate + NADP+ <-> 5,10-Methenyltetrahydrofolate + NADPH in the cytosol. Methylenetetrahydrofolate dehydrogenase (NADP) (EC 1.5.1.5), encoded by k141_39_114 or k141_84_50.
- H2O + 5,10-Methenyltetrahydrofolate -> 10-Formyltetrahydrofolate + H+ in the cytosol. Methenyltetrahydrofolate cyclohydrolase (EC 1.5.1.15, 3.5.4.9), encoded by k141_84_50.
- H2O + 5,10-Methenyltetrahydrofolate -> 5-Formyltetrahydrofolate + H+ in the cytosol. Tetrahydrofolate aminomethyltransferase (EC 2.1.2.10), encoded by k141_39_116.
- 5-Formyltetrahydrofolate + ATP -> ADP + 5,10-Methenyltetrahydrofolate + Phosphate in the cytosol. 5 formethyltetrahydrofolate cyclo ligase (EC 6.3.3.2), encoded by k141_46_31.
- 5,10-Methylenetetrahydrofolate + NAD+ -> 5,10-Methenyltetrahydrofolate + NADH in the cytosol. Methylenetetrahydrofolate dehydrogenase  NAD (EC 1.5.1.15), encoded by k141_39_321 or k141_84_50.
- 2 H+ + 5,10-Methylenetetrahydrofolate + NADH -> 5-Methyltetrahydrofolate + NAD+ in the cytosol. 5,10-methylenetetrahydrofolate reductase (NADH) (EC 1.5.1.20), encoded by k141_66_197.
- 2 H+ + 5,10-Methylenetetrahydrofolate + NADPH -> 5-Methyltetrahydrofolate + NADP+ in the cytosol. 5 10 methylenetetrahydrofolatereductase  NADPH (EC 1.5.1.20), encoded by k141_119_37 or k141_66_197.

Genes: k141_66_88, k141_66_58, k141_103_110, k141_119_244, k141_46_31, k141_26_64, k141_39_114, k141_84_50, k141_60_339, k141_92_3, k141_60_269, k141_79_48, k141_60_255, k141_70_84, k141_39_321, k141_66_197, k141_119_37, k141_39_116